Limosilactobacillus_mucosae_MAG_02_testmultiplegenomes (TheMEMOLab/SalmonMicrobialGenomeAtlas_SMGA): Lipopolysaccharide biosynthesis
Organism: Limosilactobacillus mucosae
29 reactions and 1 gene.

1. 3-Deoxy-D-manno-octulosonate synthase (KDOS)
   D-Arabinose + Pyruvate => 3-Deoxy-D-manno-2-octulosonate  (cytosol)

2. 3-deoxy-manno-octulosonate cytidylyltransferase (KDOCT2), EC 2.7.7.38
   CTP + 3-Deoxy-D-manno-2-octulosonate => CMP-3-deoxy-D-manno-octulosonate + Diphosphate  (cytosol)

3. 3-deoxy-D-manno-octulosonic acid transferase (CDOSKT)
   CMP-3-deoxy-D-manno-octulosonate + KDO-lipid IV(A) <=> CMP + H+ + KDO(2)-lipid IV(A)  (cytosol)

4. Endotoxin Synthesis (lauroyl transferase) (EDTXS1), EC 2.3.1.241
   Dodecanoyl-ACP (n-C12:0ACP) + KDO(2)-lipid IV(A) => acyl carrier protein + KDO(2)-lipid IV(A) with laurate  (cytosol)

5. Endotoxin Synthesis (myristoyl transferase) (EDTXS2), EC 2.3.1.243
   KDO(2)-lipid IV(A) with laurate + Myristoyl-ACP (n-C14:0ACP) => acyl carrier protein + KDO(2)-lipid (A)  (cytosol)

6. heptosyltransferase I (LPS core synthesis) (HEPT1), EC 2.4
   ADP-L-glycero-D-manno-heptose + KDO(2)-lipid (A) => ADP + H+ + heptosyl-kdo2-lipidA  (cytosol)

7. heptosyltransferase II (LPS core synthesis) (HEPT2), EC 2
   ADP-L-glycero-D-manno-heptose + heptosyl-kdo2-lipidA => ADP + H+ + heptosyl-heptosyl-kdo2-lipidA  (cytosol)

8. LPS heptose kinase I (LPS core synthesis) (HEPK1)
   ATP + heptosyl-heptosyl-kdo2-lipidA => ADP + H+ + phospho-heptosyl-heptosyl-kdo2-lipidA  (cytosol)

9. heptosyltransferase III (LPS core synthesis) (HEPT3)
   ADP-L-glycero-D-manno-heptose + phospho-heptosyl-heptosyl-kdo2-lipidA => ADP + H+ + heptosyl-phospho-heptosyl-heptosyl-kdo2-lipidA  (cytosol)

10. LPS heptose kinase II (LPS core synthesis) (HEPK2)
   ATP + heptosyl-phospho-heptosyl-heptosyl-kdo2-lipidA => ADP + H+ + phospho-heptosyl-phospho-heptosyl-heptosyl-kdo2-lipidA  (cytosol)

11. 3-deoxy-D-manno-octulosonic acid transferase III (LPS core biosynthesis) (MOAT3C)
   CMP-3-deoxy-D-manno-octulosonate + phospho-heptosyl-phospho-heptosyl-heptosyl-kdo2-lipidA => CMP + H+ + kdo-phospho-heptosyl-phospho-heptosyl-heptosyl-kdo2-lipidA  (cytosol)

12. rhamnosyltransferase I (LPS core biosynthesis) (RHAT1)
   dTDP-L-rhamnose + kdo-phospho-heptosyl-phospho-heptosyl-heptosyl-kdo2-lipidA => dTDP + H+ + inner core oligosaccharide lipid A (E coli)  (cytosol)

13. glucosyltransferase I (LPS core synthesis) (GLCTR1)
   inner core oligosaccharide lipid A (E coli) + UDPglucose => glucosyl-inner core oligosaccharide lipid A + H+ + UDP  (cytosol)

14. galactosyltransferase I (LPS core synthesis) (GALT1)
   glucosyl-inner core oligosaccharide lipid A + UDPglucose => galactosyl-glucosyl-inner core oligosaccharide lipid A + H+ + UDP  (cytosol)

15. glucosyltransferase II (LPS core synthesis) (GLCTR2)
   galactosyl-glucosyl-inner core oligosaccharide lipid A + UDPglucose => glucosyl-galactosyl-glucosyl-inner core oligosaccharide lipid A + H+ + UDP  (cytosol)

16. glucosyltransferase III (LPS core synthesis) (GLCTR3)
   glucosyl-galactosyl-glucosyl-inner core oligosaccharide lipid A + UDPglucose => glucosyl-glucosyl-galactosyl-glucosyl-inner core oligosaccharide lipid A + H+ + UDP  (cytosol)
   Genes: Limosilactobacillus_mucosae_MAG_02__testmultiplegenomes.RAST.CDS.518

17. heptosyltransferase IV (LPS core synthesis) (HEPT4), EC 2.4.1.56
   ADP-L-glycero-D-manno-heptose + glucosyl-glucosyl-galactosyl-glucosyl-inner core oligosaccharide lipid A => ADP + core oligosaccharide lipid A + H+  (cytosol)

18. 3-deoxy-D-manno-octulosonic acid transferase (MOAT), EC 2.4.99.12
   CMP-3-deoxy-D-manno-octulosonate + 2,3,23-Tetrakis(beta-hydroxymyristoyl)-D-glucosaminyl-1,6-beta-D-glucosamine 1,4-bisphosphate => CMP + H+ + KDO-lipid IV(A)  (cytosol)

19. sedoheptulose 7-phosphate isomerase (reversible) (S7PIr)
   Sedoheptulose 7-phosphate <=> D-Glycero-D-manno-heptose 7-phosphate  (cytosol)

20. D-glycero-D-manno-heptose 7-phosphate kinase (GMHEPK)
   ATP + D-Glycero-D-manno-heptose 7-phosphate => ADP + D-Glycero-D-manno-heptose 1,7-bisphosphate + H+  (cytosol)

21. D-glycero-D-manno-heptose 1,7-bisphosphate phosphatase (GMHEPPA)
   D-Glycero-D-manno-heptose 1,7-bisphosphate + H2O => D-Glycero-D-manno-heptose 1-phosphate + phosphate  (cytosol)

22. D-glycero-D-manno-hepose 1-phosphate adenyltransferase (GMHEPAT), EC 2.7.7.70
   ATP + D-Glycero-D-manno-heptose 1-phosphate + H+ => ADP-D-glycero-D-manno-heptose + Diphosphate  (cytosol)

23. ADP-D-glycero-D-manno-heptose epimerase (AGMHE), EC 5.1.3.20
   ADP-D-glycero-D-manno-heptose => ADP-L-glycero-D-manno-heptose  (cytosol)

24. dTDP-4-dehydrorhamnose reductase, reversible (TDPDRRr)
   dTDP-4-dehydro-6-deoxy-L-mannose(2-) + H+ + NADPH <=> dTDP-L-rhamnose + NADP+  (cytosol)

25. UDP-3-O-acetylglucosamine deacetylase (UHGADA), EC 3.5.1.108
   H2O + UDP-3-O-(3-hydroxytetradecanoyl)-N-acetylglucosamine => Acetate + UDP-3-O-(3-hydroxytetradecanoyl)-D-glucosamine  (cytosol)

26. UDP-3-O-(3-hydroxymyristoyl)glucosamine acyltransferase (U23GAAT), EC 2.3.1.191
   (R)-3-Hydroxytetradecanoyl-[acyl-carrier protein] + UDP-3-O-(3-hydroxytetradecanoyl)-D-glucosamine => acyl carrier protein + H+ + UDP-2,3-bis(3-hydroxytetradecanoyl)glucosamine  (cytosol)

27. Lipid A disaccaride synthase (LPADSS), EC 2.4.1.182
   2,3-Bis(3-hydroxytetradecanoyl)-beta-D-glucosaminyl 1-phosphate + UDP-2,3-bis(3-hydroxytetradecanoyl)glucosamine => H+ + Lipid A Disaccharide + UDP  (cytosol)

28. Tetraacyldisaccharide 4kinase (TDSK), EC 2.7.1.130
   ATP + Lipid A Disaccharide => ADP + H+ + 2,3,23-Tetrakis(beta-hydroxymyristoyl)-D-glucosaminyl-1,6-beta-D-glucosamine 1,4-bisphosphate  (cytosol)

29. UDP-sugar hydrolase (USHD), EC 3.6.1.54
   H2O + UDP-2,3-bis(3-hydroxytetradecanoyl)glucosamine => 2 H+ + 2,3-Bis(3-hydroxytetradecanoyl)-beta-D-glucosaminyl 1-phosphate + UMP  (cytosol)